One subsystem of iJO1366 (zakandrewking/escher), a genome-scale metabolic model of Escherichia coli str. K-12 substr. MG1655: 246 reactions and 24 genes (part 2 of 2).

125. 2-acyl-glycerophospho-glycerol acyltransferase (n-C18:1)
   octadecenoate (n-C18:1) + ATP + 2-Acyl-sn-glycero-3-phosphoglycerol (n-C18:1) -> Diphosphate + AMP + Phosphatidylglycerol (dioctadec-11-enoyl, n-C18:1)  (cytosol)
   Genes: aas

126. aldose reductase (acetol)
   NADH + Acetol + H+ -> (R)-Propane-1,2-diol + NAD+  (cytosol)
   Genes: gldA

127. Glycerophosphodiester phosphodiesterase (Glycerophosphocholine), EC 3.1.4.2, 3.1.4.46
   H2O + sn-Glycero-3-phosphocholine -> Choline + Glycerol 3-phosphate + H+  (cytosol)
   Genes: ugpQ

128. Glycerophosphodiester phosphodiesterase (Glycerophosphocholine), EC 3.1.4.2, 3.1.4.46
   sn-Glycero-3-phosphocholine + H2O -> Glycerol 3-phosphate + Choline + H+  (periplasm)
   Genes: glpQ

129. Glycerophosphodiester phosphodiesterase (Glycerophosphoserine), EC 3.1.4.46
   H2O + Glycerophosphoserine -> Glycerol 3-phosphate + L-Serine + H+  (cytosol)
   Genes: ugpQ

130. Glycerophosphodiester phosphodiesterase (Glycerophosphoserine), EC 3.1.4.46
   Glycerophosphoserine + H2O -> L-Serine + Glycerol 3-phosphate + H+  (periplasm)
   Genes: glpQ

131. Glycerophosphodiester phosphodiesterase (Glycerophosphoinositol), EC 3.1.4.44
   sn-Glycero-3-phospho-1-inositol + H2O -> Glycerol 3-phosphate + myo-Inositol + H+  (cytosol)
   Genes: ugpQ

132. Glycerophosphodiester phosphodiesterase (Glycerophosphoinositol), EC 3.1.4.44
   H2O + sn-Glycero-3-phospho-1-inositol -> Glycerol 3-phosphate + H+ + myo-Inositol  (periplasm)
   Genes: glpQ

133. Lysophospholipase L2 (2-acylglycerophosphotidate, n-C12:0), EC 3.1.1.5
   2-dodecanoyl-sn-glycerol 3-phosphate + H2O -> Dodecanoate (n-C12:0) + Glycerol 3-phosphate + 2 H+  (cytosol)
   Genes: pldB

134. Lysophospholipase L2 (2-acylglycerophosphotidate, n-C14:0), EC 3.1.1.5
   H2O + 2-tetradecanoyl-sn-glycerol 3-phosphate -> tetradecanoate (n-C14:0) + Glycerol 3-phosphate + 2 H+  (cytosol)
   Genes: pldB

135. Lysophospholipase L2 (2-acylglycerophosphotidate, n-C14:1), EC 3.1.1.5
   H2O + 2-tetradec-7-enoyl-sn-glycerol 3-phosphate -> 2 H+ + Glycerol 3-phosphate + tetradecenoate (n-C14:1)  (cytosol)
   Genes: pldB

136. Lysophospholipase L2 (2-acylglycerophosphotidate, n-C16:0), EC 3.1.1.5
   2-hexadecanoyl-sn-glycerol 3-phosphate + H2O -> Glycerol 3-phosphate + Hexadecanoate (n-C16:0) + 2 H+  (cytosol)
   Genes: pldB

137. Lysophospholipase L2 (2-acylglycerophosphotidate, n-C16:1)
   2-hexadec-9-enoyl-sn-glycerol 3-phosphate + H2O -> Hexadecenoate (n-C16:1) + Glycerol 3-phosphate + 2 H+  (cytosol)
   Genes: pldB

138. Lysophospholipase L2 (2-acylglycerophosphotidate, n-C18:0), EC 3.1.1.5
   H2O + 2-octadecanoyl-sn-glycerol 3-phosphate -> 2 H+ + Glycerol 3-phosphate + octadecanoate (n-C18:0)  (cytosol)
   Genes: pldB

139. Lysophospholipase L2 (2-acylglycerophosphotidate, n-C18:1)
   H2O + 2-octadec-11-enoyl-sn-glycerol 3-phosphate -> 2 H+ + octadecenoate (n-C18:1) + Glycerol 3-phosphate  (cytosol)
   Genes: pldB

140. Lysophospholipase L2 (2-acylglycerophosphoethanolamine, n-C12:0)
   2-Acyl-sn-glycero-3-phosphoethanolamine (n-C12:0) + H2O -> Dodecanoate (n-C12:0) + H+ + sn-Glycero-3-phosphoethanolamine  (cytosol)
   Genes: pldB

141. Lysophospholipase L2 (2-acylglycerophosphoethanolamine, n-C14:0)
   H2O + 2-Acyl-sn-glycero-3-phosphoethanolamine (n-C14:0) -> sn-Glycero-3-phosphoethanolamine + tetradecanoate (n-C14:0) + H+  (cytosol)
   Genes: pldB

142. Lysophospholipase L2 (2-acylglycerophosphoethanolamine, n-C14:1)
   H2O + 2-Acyl-sn-glycero-3-phosphoethanolamine (n-C14:1) -> H+ + sn-Glycero-3-phosphoethanolamine + tetradecenoate (n-C14:1)  (cytosol)
   Genes: pldB

143. Lysophospholipase L2 (2-acylglycerophosphoethanolamine, n-C16:0), EC 3.1.1.5
   H2O + 2-Acyl-sn-glycero-3-phosphoethanolamine (n-C16:0) -> Hexadecanoate (n-C16:0) + H+ + sn-Glycero-3-phosphoethanolamine  (cytosol)
   Genes: pldB

144. Lysophospholipase L2 (2-acylglycerophosphoethanolamine, n-C16:1)
   H2O + 2-Acyl-sn-glycero-3-phosphoethanolamine (n-C16:1) -> Hexadecenoate (n-C16:1) + H+ + sn-Glycero-3-phosphoethanolamine  (cytosol)
   Genes: pldB

145. Lysophospholipase L2 (2-acylglycerophosphoethanolamine, n-C18:0), EC 3.1.1.5
   2-Acyl-sn-glycero-3-phosphoethanolamine (n-C18:0) + H2O -> sn-Glycero-3-phosphoethanolamine + H+ + octadecanoate (n-C18:0)  (cytosol)
   Genes: pldB

146. Lysophospholipase L2 (2-acylglycerophosphoethanolamine, n-C18:1)
   H2O + 2-Acyl-sn-glycero-3-phosphoethanolamine (n-C18:1) -> octadecenoate (n-C18:1) + H+ + sn-Glycero-3-phosphoethanolamine  (cytosol)
   Genes: pldB

147. Lysophospholipase L2 (2-acylglycerophosphoglycerol, n-C12:0)
   H2O + 2-Acyl-sn-glycero-3-phosphoglycerol (n-C12:0) -> Dodecanoate (n-C12:0) + Glycerophosphoglycerol + H+  (cytosol)
   Genes: pldB

148. Lysophospholipase L2 (2-acylglycerophosphoglycerol, n-C14:0)
   H2O + 2-Acyl-sn-glycero-3-phosphoglycerol (n-C14:0) -> Glycerophosphoglycerol + tetradecanoate (n-C14:0) + H+  (cytosol)
   Genes: pldB

149. Lysophospholipase L2 (2-acylglycerophosphoglycerol, n-C14:1)
   H2O + 2-Acyl-sn-glycero-3-phosphoglycerol (n-C14:1) -> Glycerophosphoglycerol + H+ + tetradecenoate (n-C14:1)  (cytosol)
   Genes: pldB

150. Lysophospholipase L2 (2-acylglycerophosphoglycerol, n-C16:0)
   2-Acyl-sn-glycero-3-phosphoglycerol (n-C16:0) + H2O -> Glycerophosphoglycerol + Hexadecanoate (n-C16:0) + H+  (cytosol)
   Genes: pldB

151. Lysophospholipase L2 (2-acylglycerophosphoglycerol, n-C16:1)
   2-Acyl-sn-glycero-3-phosphoglycerol (n-C16:1) + H2O -> Hexadecenoate (n-C16:1) + H+ + Glycerophosphoglycerol  (cytosol)
   Genes: pldB

152. Lysophospholipase L2 (2-acylglycerophosphoglycerol, n-C18:0)
   H2O + 2-Acyl-sn-glycero-3-phosphoglycerol (n-C18:0) -> Glycerophosphoglycerol + H+ + octadecanoate (n-C18:0)  (cytosol)
   Genes: pldB

153. Lysophospholipase L2 (2-acylglycerophosphoglycerol, n-C18:1)
   H2O + 2-Acyl-sn-glycero-3-phosphoglycerol (n-C18:1) -> Glycerophosphoglycerol + octadecenoate (n-C18:1) + H+  (cytosol)
   Genes: pldB

154. phosphatidylglycerol phosphate phosphatase (periplasm, n-C14:0), EC 3.1.3.27
   H2O + Phosphatidylglycerophosphate (didodecanoyl, n-C12:0) -> Phosphate + Phosphatidylglycerol (didodecanoyl, n-C12:0)  (periplasm)
   Genes: pgpA or pgpB

155. cardiolipin synthase (periplasmic, n-C12:0)
   2 Phosphatidylglycerol (didodecanoyl, n-C12:0) <-> cardiolipin (tetradodecanoyl, n-C12:0) + Glycerol  (periplasm)
   Genes: clsB or clsA

156. cardiolipin hydrolase (periplasm, n-C12:0)
   cardiolipin (tetradodecanoyl, n-C12:0) + H2O -> Phosphatidylglycerol (didodecanoyl, n-C12:0) + 1,2-didodecanoyl-sn-glycerol 3-phosphate + H+  (periplasm)

157. Phosphatidate phosphatase (periplasmic, n-C12:0)
   H2O + 1,2-didodecanoyl-sn-glycerol 3-phosphate -> Phosphate + 1,2-Diacyl-sn-glycerol (didodecanoyl, n-C12:0)  (periplasm)
   Genes: pgpB

158. Phospholipase A1 (phosphatidate, n-C12:0) (periplasm), EC 3.1.1.32
   H2O + 1,2-didodecanoyl-sn-glycerol 3-phosphate -> Dodecanoate (n-C12:0) + 2-dodecanoyl-sn-glycerol 3-phosphate  (periplasm)
   Genes: pldA

159. Phospholipase A2 (phosphatidate, n-C12:0) (periplasm), EC 3.1.1.4
   H2O + 1,2-didodecanoyl-sn-glycerol 3-phosphate -> 1-dodecanoyl-sn-glycerol 3-phosphate + Dodecanoate (n-C12:0) + H+  (periplasm)
   Genes: pldA

160. Lysophospholipase L1 (2-acylglycerophosphotidate, n-C12:0) (periplasm), EC 3.1.1.5
   1-dodecanoyl-sn-glycerol 3-phosphate + H2O -> Glycerol 3-phosphate + Dodecanoate (n-C12:0) + H+  (periplasm)
   Genes: tesA

161. Phospholipase A1 (phosphatidylglycerol, n-C12:0) (periplasm)
   H2O + Phosphatidylglycerol (didodecanoyl, n-C12:0) -> Dodecanoate (n-C12:0) + H+ + 2-Acyl-sn-glycero-3-phosphoglycerol (n-C12:0)  (periplasm)
   Genes: pldA

162. Phospholipase A2 (phosphatidylglycerol, n-C12:0) (periplasm)
   H2O + Phosphatidylglycerol (didodecanoyl, n-C12:0) -> Dodecanoate (n-C12:0) + H+ + 1-Acyl-sn-glycero-3-phosphoglycerol (n-C12:0)  (periplasm)
   Genes: pldA

163. Lysophospholipase L1 (2-acylglycerophosphoglycerol, n-C12:0) (periplasm)
   H2O + 1-Acyl-sn-glycero-3-phosphoglycerol (n-C12:0) -> Glycerophosphoglycerol + Dodecanoate (n-C12:0) + H+  (periplasm)
   Genes: tesA

164. Glycerophosphodiester phosphodiesterase (Glycerophosphoglycerol), EC 3.1.4.46
   Glycerophosphoglycerol + H2O -> Glycerol 3-phosphate + H+ + Glycerol  (periplasm)
   Genes: glpQ

165. cardiolipin synthase (periplasmic, n-C14:0)
   2 Phosphatidylglycerol (ditetradecanoyl, n-C14:0) <-> cardiolipin (tetratetradecanoyl, n-C14:0) + Glycerol  (periplasm)
   Genes: clsA or clsB

166. cardiolipin hydrolase (periplasm, n-C14:0)
   cardiolipin (tetratetradecanoyl, n-C14:0) + H2O -> Phosphatidylglycerol (ditetradecanoyl, n-C14:0) + H+ + 1,2-ditetradecanoyl-sn-glycerol 3-phosphate  (periplasm)

167. Phosphatidate phosphatase (periplasmic, n-C14:0)
   H2O + 1,2-ditetradecanoyl-sn-glycerol 3-phosphate -> Phosphate + 1,2-Diacyl-sn-glycerol (ditetradecanoyl, n-C14:0)  (periplasm)
   Genes: pgpB

168. Phospholipase A1 (phosphatidate, n-C14:0) (periplasm), EC 3.1.1.32
   1,2-ditetradecanoyl-sn-glycerol 3-phosphate + H2O -> tetradecanoate (n-C14:0) + 2-tetradecanoyl-sn-glycerol 3-phosphate  (periplasm)
   Genes: pldA

169. Phospholipase A2 (phosphatidate, n-C14:0) (periplasm), EC 3.1.1.4
   1,2-ditetradecanoyl-sn-glycerol 3-phosphate + H2O -> 1-tetradecanoyl-sn-glycerol 3-phosphate + tetradecanoate (n-C14:0) + H+  (periplasm)
   Genes: pldA

170. Lysophospholipase L1 (2-acylglycerophosphotidate, n-C14:0) (periplasm), EC 3.1.1.5
   1-tetradecanoyl-sn-glycerol 3-phosphate + H2O -> Glycerol 3-phosphate + H+ + tetradecanoate (n-C14:0)  (periplasm)
   Genes: tesA

171. Phospholipase A1 (phosphatidylglycerol, n-C14:0) (periplasm)
   Phosphatidylglycerol (ditetradecanoyl, n-C14:0) + H2O -> 2-Acyl-sn-glycero-3-phosphoglycerol (n-C14:0) + H+ + tetradecanoate (n-C14:0)  (periplasm)
   Genes: pldA

172. Phospholipase A2 (phosphatidylglycerol, n-C14:0) (periplasm)
   H2O + Phosphatidylglycerol (ditetradecanoyl, n-C14:0) -> 1-Acyl-sn-glycero-3-phosphoglycerol (n-C14:0) + H+ + tetradecanoate (n-C14:0)  (periplasm)
   Genes: pldA

173. Lysophospholipase L1 (2-acylglycerophosphoglycerol, n-C14:0) (periplasm)
   H2O + 1-Acyl-sn-glycero-3-phosphoglycerol (n-C14:0) -> Glycerophosphoglycerol + H+ + tetradecanoate (n-C14:0)  (periplasm)
   Genes: tesA

174. cardiolipin synthase (periplasmic, n-C14:1)
   2 Phosphatidylglycerol (ditetradec-7-enoyl, n-C14:1) <-> cardiolipin (tetratetradec-7-enoyl, n-C14:1) + Glycerol  (periplasm)
   Genes: clsB or clsA

175. cardiolipin hydrolase (periplasm, n-C14:1)
   H2O + cardiolipin (tetratetradec-7-enoyl, n-C14:1) -> 1,2-ditetradec-7-enoyl-sn-glycerol 3-phosphate + Phosphatidylglycerol (ditetradec-7-enoyl, n-C14:1) + H+  (periplasm)

176. Phosphatidate phosphatase (periplasmic, n-C14:1)
   1,2-ditetradec-7-enoyl-sn-glycerol 3-phosphate + H2O -> Phosphate + 1,2-Diacyl-sn-glycerol (ditetradec-7-enoyl, n-C14:1)  (periplasm)
   Genes: pgpB

177. Phospholipase A1 (phosphatidate, n-C14:1) (periplasm), EC 3.1.1.32
   H2O + 1,2-ditetradec-7-enoyl-sn-glycerol 3-phosphate -> tetradecenoate (n-C14:1) + 2-tetradec-7-enoyl-sn-glycerol 3-phosphate  (periplasm)
   Genes: pldA

178. Phospholipase A2 (phosphatidate, n-C14:1) (periplasm), EC 3.1.1.4
   H2O + 1,2-ditetradec-7-enoyl-sn-glycerol 3-phosphate -> tetradecenoate (n-C14:1) + 1-tetradec-7-enoyl-sn-glycerol 3-phosphate + H+  (periplasm)
   Genes: pldA

179. Lysophospholipase L1 (2-acylglycerophosphotidate, n-C14:1) (periplasm), EC 3.1.1.5
   1-tetradec-7-enoyl-sn-glycerol 3-phosphate + H2O -> tetradecenoate (n-C14:1) + Glycerol 3-phosphate + H+  (periplasm)
   Genes: tesA

180. Phospholipase A1 (phosphatidylglycerol, n-C14:1) (periplasm)
   H2O + Phosphatidylglycerol (ditetradec-7-enoyl, n-C14:1) -> 2-Acyl-sn-glycero-3-phosphoglycerol (n-C14:1) + tetradecenoate (n-C14:1) + H+  (periplasm)
   Genes: pldA

181. Phospholipase A2 (phosphatidylglycerol, n-C14:1) (periplasm)
   H2O + Phosphatidylglycerol (ditetradec-7-enoyl, n-C14:1) -> tetradecenoate (n-C14:1) + 1-Acyl-sn-glycero-3-phosphoglycerol (n-C14:1) + H+  (periplasm)
   Genes: pldA

182. Lysophospholipase L1 (2-acylglycerophosphoglycerol, n-C14:1) (periplasm)
   H2O + 1-Acyl-sn-glycero-3-phosphoglycerol (n-C14:1) -> Glycerophosphoglycerol + tetradecenoate (n-C14:1) + H+  (periplasm)
   Genes: tesA

183. cardiolipin synthase (periplasmic, n-C16:0)
   2 Phosphatidylglycerol (dihexadecanoyl, n-C16:0) <-> cardiolipin (tetrahexadecanoyl, n-C16:0) + Glycerol  (periplasm)
   Genes: clsB or clsA

184. cardiolipin hydrolase (periplasm, n-C16:0)
   H2O + cardiolipin (tetrahexadecanoyl, n-C16:0) -> Phosphatidylglycerol (dihexadecanoyl, n-C16:0) + 1,2-dihexadecanoyl-sn-glycerol 3-phosphate + H+  (periplasm)

185. Phosphatidate phosphatase (periplasmic, n-C16:0), EC 3.1.3.4
   H2O + 1,2-dihexadecanoyl-sn-glycerol 3-phosphate -> Phosphate + 1,2-Diacyl-sn-glycerol (dihexadecanoyl, n-C16:0)  (periplasm)
   Genes: pgpB

186. Phospholipase A1 (phosphatidate, n-C16:0) (periplasm), EC 3.1.1.32
   H2O + 1,2-dihexadecanoyl-sn-glycerol 3-phosphate -> 2-hexadecanoyl-sn-glycerol 3-phosphate + Hexadecanoate (n-C16:0)  (periplasm)
   Genes: pldA

187. Phospholipase A2 (phosphatidate, n-C16:0) (periplasm), EC 3.1.1.4
   H2O + 1,2-dihexadecanoyl-sn-glycerol 3-phosphate -> H+ + 1-hexadecanoyl-sn-glycerol 3-phosphate + Hexadecanoate (n-C16:0)  (periplasm)
   Genes: pldA

188. Lysophospholipase L1 (2-acylglycerophosphotidate, n-C16:0) (periplasm), EC 3.1.1.5
   H2O + 1-hexadecanoyl-sn-glycerol 3-phosphate -> Hexadecanoate (n-C16:0) + H+ + Glycerol 3-phosphate  (periplasm)
   Genes: tesA

189. Phospholipase A1 (phosphatidylglycerol, n-C16:0) (periplasm)
   Phosphatidylglycerol (dihexadecanoyl, n-C16:0) + H2O -> 2-Acyl-sn-glycero-3-phosphoglycerol (n-C16:0) + H+ + Hexadecanoate (n-C16:0)  (periplasm)
   Genes: pldA

190. Phospholipase A2 (phosphatidylglycerol, n-C16:0) (periplasm)
   Phosphatidylglycerol (dihexadecanoyl, n-C16:0) + H2O -> 1-Acyl-sn-glycero-3-phosphoglycerol (n-C16:0) + H+ + Hexadecanoate (n-C16:0)  (periplasm)
   Genes: pldA

191. Lysophospholipase L1 (2-acylglycerophosphoglycerol, n-C16:0) (periplasm)
   H2O + 1-Acyl-sn-glycero-3-phosphoglycerol (n-C16:0) -> Glycerophosphoglycerol + H+ + Hexadecanoate (n-C16:0)  (periplasm)
   Genes: tesA

192. cardiolipin synthase (periplasmic, n-C16:1)
   2 Phosphatidylglycerol (dihexadec-9-enoyl, n-C16:1) <-> cardiolipin (tetrahexadec-9-enoyl, n-C16:1) + Glycerol  (periplasm)
   Genes: clsA or clsB

193. cardiolipin hydrolase (periplasm, n-C16:1)
   H2O + cardiolipin (tetrahexadec-9-enoyl, n-C16:1) -> 1,2-dihexadec-9-enoyl-sn-glycerol 3-phosphate + H+ + Phosphatidylglycerol (dihexadec-9-enoyl, n-C16:1)  (periplasm)

194. Phosphatidate phosphatase (periplasmic, n-C16:1)
   H2O + 1,2-dihexadec-9-enoyl-sn-glycerol 3-phosphate -> Phosphate + 1,2-Diacyl-sn-glycerol (dihexadec-9-enoyl, n-C16:1)  (periplasm)
   Genes: pgpB

195. Phospholipase A1 (phosphatidate, n-C16:1) (periplasm)
   H2O + 1,2-dihexadec-9-enoyl-sn-glycerol 3-phosphate -> Hexadecenoate (n-C16:1) + 2-hexadec-9-enoyl-sn-glycerol 3-phosphate  (periplasm)
   Genes: pldA

196. Phospholipase A2 (phosphatidate, n-C16:1) (periplasm)
   1,2-dihexadec-9-enoyl-sn-glycerol 3-phosphate + H2O -> 1-hexadec-9-enoyl-sn-glycerol 3-phosphate + Hexadecenoate (n-C16:1) + H+  (periplasm)
   Genes: pldA

197. Lysophospholipase L1 (2-acylglycerophosphotidate, n-C16:1) (periplasm)
   H2O + 1-hexadec-9-enoyl-sn-glycerol 3-phosphate -> Hexadecenoate (n-C16:1) + H+ + Glycerol 3-phosphate  (periplasm)
   Genes: tesA

198. Phospholipase A1 (phosphatidylglycerol, n-C16:1) (periplasm)
   H2O + Phosphatidylglycerol (dihexadec-9-enoyl, n-C16:1) -> 2-Acyl-sn-glycero-3-phosphoglycerol (n-C16:1) + Hexadecenoate (n-C16:1) + H+  (periplasm)
   Genes: pldA

199. Phospholipase A2 (phosphatidylglycerol, n-C16:1) (periplasm)
   H2O + Phosphatidylglycerol (dihexadec-9-enoyl, n-C16:1) -> Hexadecenoate (n-C16:1) + 1-Acyl-sn-glycero-3-phosphoglycerol (n-C16:1) + H+  (periplasm)
   Genes: pldA

200. Lysophospholipase L1 (2-acylglycerophosphoglycerol, n-C16:1) (periplasm)
   H2O + 1-Acyl-sn-glycero-3-phosphoglycerol (n-C16:1) -> Hexadecenoate (n-C16:1) + Glycerophosphoglycerol + H+  (periplasm)
   Genes: tesA

201. cardiolipin synthase (periplasmic, n-C18:0)
   2 Phosphatidylglycerol (dioctadecanoyl, n-C18:0) <-> cardiolipin (tetraoctadecanoyl, n-C18:0) + Glycerol  (periplasm)
   Genes: clsB or clsA

202. cardiolipin hydrolase (periplasm, n-C18:0)
   cardiolipin (tetraoctadecanoyl, n-C18:0) + H2O -> 1,2-dioctadecanoyl-sn-glycerol 3-phosphate + Phosphatidylglycerol (dioctadecanoyl, n-C18:0) + H+  (periplasm)

203. Phosphatidate phosphatase (periplasmic, n-C18:0)
   H2O + 1,2-dioctadecanoyl-sn-glycerol 3-phosphate -> Phosphate + 1,2-Diacyl-sn-glycerol (dioctadecanoyl, n-C18:0)  (periplasm)
   Genes: pgpB

204. Phospholipase A1 (phosphatidate, n-C18:0) (periplasm), EC 3.1.1.32
   1,2-dioctadecanoyl-sn-glycerol 3-phosphate + H2O -> 2-octadecanoyl-sn-glycerol 3-phosphate + octadecanoate (n-C18:0)  (periplasm)
   Genes: pldA

205. Phospholipase A2 (phosphatidate, n-C18:0) (periplasm), EC 3.1.1.4
   1,2-dioctadecanoyl-sn-glycerol 3-phosphate + H2O -> octadecanoate (n-C18:0) + 1-octadecanoyl-sn-glycerol 3-phosphate + H+  (periplasm)
   Genes: pldA

206. Lysophospholipase L1 (2-acylglycerophosphotidate, n-C18:0) (periplasm), EC 3.1.1.5
   1-octadecanoyl-sn-glycerol 3-phosphate + H2O -> Glycerol 3-phosphate + octadecanoate (n-C18:0) + H+  (periplasm)
   Genes: tesA

207. Phospholipase A1 (phosphatidylglycerol, n-C18:0) (periplasm)
   H2O + Phosphatidylglycerol (dioctadecanoyl, n-C18:0) -> H+ + octadecanoate (n-C18:0) + 2-Acyl-sn-glycero-3-phosphoglycerol (n-C18:0)  (periplasm)
   Genes: pldA

208. Phospholipase A2 (phosphatidylglycerol, n-C18:0) (periplasm)
   H2O + Phosphatidylglycerol (dioctadecanoyl, n-C18:0) -> 1-Acyl-sn-glycero-3-phosphoglycerol (n-C18:0) + octadecanoate (n-C18:0) + H+  (periplasm)
   Genes: pldA

209. Lysophospholipase L1 (2-acylglycerophosphoglycerol, n-C18:0) (periplasm)
   1-Acyl-sn-glycero-3-phosphoglycerol (n-C18:0) + H2O -> Glycerophosphoglycerol + octadecanoate (n-C18:0) + H+  (periplasm)
   Genes: tesA

210. cardiolipin synthase (periplasmic, n-C18:1)
   2 Phosphatidylglycerol (dioctadec-11-enoyl, n-C18:1) <-> cardiolipin (tetraoctadec-11-enoyl, n-C18:1) + Glycerol  (periplasm)
   Genes: clsB or clsA

211. cardiolipin hydrolase (periplasm, n-C18:1)
   H2O + cardiolipin (tetraoctadec-11-enoyl, n-C18:1) -> 1,2-dioctadec-11-enoyl-sn-glycerol 3-phosphate + H+ + Phosphatidylglycerol (dioctadec-11-enoyl, n-C18:1)  (periplasm)

212. Phosphatidate phosphatase (periplasmic, n-C18:1)
   H2O + 1,2-dioctadec-11-enoyl-sn-glycerol 3-phosphate -> Phosphate + 1,2-Diacyl-sn-glycerol (dioctadec-11-enoyl, n-C18:1)  (periplasm)
   Genes: pgpB

213. Phospholipase A1 (phosphatidate, n-C18:1) (periplasm)
   H2O + 1,2-dioctadec-11-enoyl-sn-glycerol 3-phosphate -> octadecenoate (n-C18:1) + 2-octadec-11-enoyl-sn-glycerol 3-phosphate  (periplasm)
   Genes: pldA

214. Phospholipase A2 (phosphatidate, n-C18:1) (periplasm)
   H2O + 1,2-dioctadec-11-enoyl-sn-glycerol 3-phosphate -> octadecenoate (n-C18:1) + 1-octadec-11-enoyl-sn-glycerol 3-phosphate + H+  (periplasm)
   Genes: pldA

215. Lysophospholipase L1 (2-acylglycerophosphotidate, n-C18:1) (periplasm)
   1-octadec-11-enoyl-sn-glycerol 3-phosphate + H2O -> Glycerol 3-phosphate + octadecenoate (n-C18:1) + H+  (periplasm)
   Genes: tesA

216. Phospholipase A1 (phosphatidylglycerol, n-C18:1) (periplasm)
   H2O + Phosphatidylglycerol (dioctadec-11-enoyl, n-C18:1) -> octadecenoate (n-C18:1) + 2-Acyl-sn-glycero-3-phosphoglycerol (n-C18:1) + H+  (periplasm)
   Genes: pldA

217. Phospholipase A2 (phosphatidylglycerol, n-C18:1) (periplasm)
   H2O + Phosphatidylglycerol (dioctadec-11-enoyl, n-C18:1) -> octadecenoate (n-C18:1) + 1-Acyl-sn-glycero-3-phosphoglycerol (n-C18:1) + H+  (periplasm)
   Genes: pldA

218. Lysophospholipase L1 (2-acylglycerophosphoglycerol, n-C18:1) (periplasm)
   1-Acyl-sn-glycero-3-phosphoglycerol (n-C18:1) + H2O -> Glycerophosphoglycerol + octadecenoate (n-C18:1) + H+  (periplasm)
   Genes: tesA

219. phosphatidylglycerol phosphate phosphatase (periplasm, n-C14:0)
   H2O + Phosphatidylglycerophosphate (ditetradecanoyl, n-C14:0) -> Phosphate + Phosphatidylglycerol (ditetradecanoyl, n-C14:0)  (periplasm)
   Genes: pgpA or pgpB

220. phosphatidylglycerol phosphate phosphatase (periplasm, n-C14:1)
   H2O + Phosphatidylglycerophosphate (ditetradec-7-enoyl, n-C14:1) -> Phosphate + Phosphatidylglycerol (ditetradec-7-enoyl, n-C14:1)  (periplasm)
   Genes: pgpA or pgpB

221. phosphatidylglycerol phosphate phosphatase (periplasm, n-C16:0), EC 3.1.3.27
   H2O + Phosphatidylglycerophosphate (dihexadecanoyl, n-C16:0) -> Phosphate + Phosphatidylglycerol (dihexadecanoyl, n-C16:0)  (periplasm)
   Genes: pgpA or pgpB

222. phosphatidylglycerol phosphate phosphatase (periplasm, n-C16:1), EC 3.1.3.27
   Phosphatidylglycerophosphate (dihexadec-9-enoyl, n-C16:1) + H2O -> Phosphate + Phosphatidylglycerol (dihexadec-9-enoyl, n-C16:1)  (periplasm)
   Genes: pgpA or pgpB

223. phosphatidylglycerol phosphate phosphatase (periplasm, n-C18:0), EC 3.1.3.27
   H2O + Phosphatidylglycerophosphate (dioctadecanoyl, n-C18:0) -> Phosphate + Phosphatidylglycerol (dioctadecanoyl, n-C18:0)  (periplasm)
   Genes: pgpA or pgpB

224. phosphatidylglycerol phosphate phosphatase (periplasm, n-C18:1), EC 3.1.3.27
   H2O + Phosphatidylglycerophosphate (dioctadec-11-enoyl, n-C18:1) -> Phosphate + Phosphatidylglycerol (dioctadec-11-enoyl, n-C18:1)  (periplasm)
   Genes: pgpA or pgpB

225. Phospholipase A1 (phosphatidylethanolamine, n-C12:0) (periplasm)
   phosphatidylethanolamine (didodecanoyl, n-C12:0) + H2O -> 2-Acyl-sn-glycero-3-phosphoethanolamine (n-C12:0) + Dodecanoate (n-C12:0) + H+  (periplasm)
   Genes: pldA

226. Phospholipase A1 (phosphatidylethanolamine, n-C14:0) (periplasm)
   H2O + phosphatidylethanolamine (ditetradecanoyl, n-C14:0) -> H+ + tetradecanoate (n-C14:0) + 2-Acyl-sn-glycero-3-phosphoethanolamine (n-C14:0)  (periplasm)
   Genes: pldA

227. Phospholipase A1 (phosphatidylethanolamine, n-C14:1) (periplasm)
   H2O + phosphatidylethanolamine (ditetradec-7-enoyl, n-C14:1) -> tetradecenoate (n-C14:1) + H+ + 2-Acyl-sn-glycero-3-phosphoethanolamine (n-C14:1)  (periplasm)
   Genes: pldA

228. Phospholipase A1 (phosphatidylethanolamine, n-C16:0) (periplasm), EC 3.1.1.32
   H2O + phosphatidylethanolamine (dihexadecanoyl, n-C16:0) -> 2-Acyl-sn-glycero-3-phosphoethanolamine (n-C16:0) + H+ + Hexadecanoate (n-C16:0)  (periplasm)
   Genes: pldA

229. Phospholipase A1 (phosphatidylethanolamine, n-C16:1) (periplasm)
   H2O + phosphatidylethanolamine (dihexadec-9enoyl, n-C16:1) -> Hexadecenoate (n-C16:1) + 2-Acyl-sn-glycero-3-phosphoethanolamine (n-C16:1) + H+  (periplasm)
   Genes: pldA

230. Phospholipase A1 (phosphatidylethanolamine, n-C18:0) (periplasm), EC 3.1.1.32
   phosphatidylethanolamine (dioctadecanoyl, n-C18:0) + H2O -> 2-Acyl-sn-glycero-3-phosphoethanolamine (n-C18:0) + octadecanoate (n-C18:0) + H+  (periplasm)
   Genes: pldA

231. Phospholipase A1 (phosphatidylethanolamine, n-C18:1) (periplasm)
   phosphatidylethanolamine (dioctadec-11-enoyl, n-C18:1) + H2O -> 2-Acyl-sn-glycero-3-phosphoethanolamine (n-C18:1) + octadecenoate (n-C18:1) + H+  (periplasm)
   Genes: pldA

232. Phospholipase A2 (phosphatidylethanolamine, n-C12:0) (periplasm)
   H2O + phosphatidylethanolamine (didodecanoyl, n-C12:0) -> Dodecanoate (n-C12:0) + 1-Acyl-sn-glycero-3-phosphoethanolamine (n-C12:0) + H+  (periplasm)
   Genes: pldA

233. Lysophospholipase L1 (2-acylglycerophosphoethanolamine, n-C12:0) (periplasm)
   1-Acyl-sn-glycero-3-phosphoethanolamine (n-C12:0) + H2O -> Dodecanoate (n-C12:0) + sn-Glycero-3-phosphoethanolamine + H+  (periplasm)
   Genes: tesA

234. Glycerophosphodiester phosphodiesterase (Glycerophosphoethanolamine), EC 3.1.4.2, 3.1.4.46
   sn-Glycero-3-phosphoethanolamine + H2O -> Glycerol 3-phosphate + Ethanolamine + H+  (periplasm)
   Genes: glpQ

235. Phospholipase A2 (phosphatidylethanolamine, n-C14:0) (periplasm)
   H2O + phosphatidylethanolamine (ditetradecanoyl, n-C14:0) -> H+ + tetradecanoate (n-C14:0) + 1-Acyl-sn-glycero-3-phosphoethanolamine (n-C14:0)  (periplasm)
   Genes: pldA

236. Lysophospholipase L1 (2-acylglycerophosphoethanolamine, n-C14:0) (periplasm)
   H2O + 1-Acyl-sn-glycero-3-phosphoethanolamine (n-C14:0) -> sn-Glycero-3-phosphoethanolamine + H+ + tetradecanoate (n-C14:0)  (periplasm)
   Genes: tesA

237. Phospholipase A2 (phosphatidylethanolamine, n-C14:1) (periplasm)
   H2O + phosphatidylethanolamine (ditetradec-7-enoyl, n-C14:1) -> tetradecenoate (n-C14:1) + H+ + 1-Acyl-sn-glycero-3-phosphoethanolamine (n-C14:1)  (periplasm)
   Genes: pldA

238. Lysophospholipase L1 (2-acylglycerophosphoethanolamine, n-C14:1) (periplasm)
   H2O + 1-Acyl-sn-glycero-3-phosphoethanolamine (n-C14:1) -> tetradecenoate (n-C14:1) + sn-Glycero-3-phosphoethanolamine + H+  (periplasm)
   Genes: tesA

239. Phospholipase A2 (phosphatidylethanolamine, n-C16:0) (periplasm)
   H2O + phosphatidylethanolamine (dihexadecanoyl, n-C16:0) -> 1-Acyl-sn-glycero-3-phosphoethanolamine (n-C16:0) + H+ + Hexadecanoate (n-C16:0)  (periplasm)
   Genes: pldA

240. Lysophospholipase L1 (2-acylglycerophosphoethanolamine, n-C16:0) (periplasm)
   1-Acyl-sn-glycero-3-phosphoethanolamine (n-C16:0) + H2O -> sn-Glycero-3-phosphoethanolamine + H+ + Hexadecanoate (n-C16:0)  (periplasm)
   Genes: tesA

241. Phospholipase A2 (phosphatidylethanolamine, n-C16:1) (periplasm)
   H2O + phosphatidylethanolamine (dihexadec-9enoyl, n-C16:1) -> Hexadecenoate (n-C16:1) + 1-Acyl-sn-glycero-3-phosphoethanolamine (n-C16:1) + H+  (periplasm)
   Genes: pldA

242. Lysophospholipase L1 (2-acylglycerophosphoethanolamine, n-C16:1) (periplasm)
   1-Acyl-sn-glycero-3-phosphoethanolamine (n-C16:1) + H2O -> Hexadecenoate (n-C16:1) + sn-Glycero-3-phosphoethanolamine + H+  (periplasm)
   Genes: tesA

243. Phospholipase A2 (phosphatidylethanolamine, n-C18:0) (periplasm)
   phosphatidylethanolamine (dioctadecanoyl, n-C18:0) + H2O -> 1-Acyl-sn-glycero-3-phosphoethanolamine (n-C18:0) + octadecanoate (n-C18:0) + H+  (periplasm)
   Genes: pldA

244. Lysophospholipase L1 (2-acylglycerophosphoethanolamine, n-C18:0) (periplasm)
   1-Acyl-sn-glycero-3-phosphoethanolamine (n-C18:0) + H2O -> sn-Glycero-3-phosphoethanolamine + octadecanoate (n-C18:0) + H+  (periplasm)
   Genes: tesA

245. Phospholipase A2 (phosphatidylethanolamine, n-C18:1) (periplasm)
   phosphatidylethanolamine (dioctadec-11-enoyl, n-C18:1) + H2O -> octadecenoate (n-C18:1) + 1-Acyl-sn-glycero-3-phosphoethanolamine (n-C18:1) + H+  (periplasm)
   Genes: pldA

246. Lysophospholipase L1 (2-acylglycerophosphoethanolamine, n-C18:1) (periplasm)
   H2O + 1-Acyl-sn-glycero-3-phosphoethanolamine (n-C18:1) -> octadecenoate (n-C18:1) + sn-Glycero-3-phosphoethanolamine + H+  (periplasm)
   Genes: tesA

Subsystem: Glycerophospholipid Metabolism